iML1515_predicted_GECKO (SchubertP/DeleteriousGenes): Folate Metabolism
Organism: Escherichia coli str. K-12 substr. MG1655
10 reactions and 10 genes.

1. Glycolaldehyde dehydrogenase, EC 1.2.1.21
   Glycolaldehyde + H2O + NAD+ + 1.69151 Lactaldehyde dehydrogenase => Glycolate + 2 H+ + NADH  (cytosol)
   Genes: aldA

2. Formyltetrahydrofolate deformylase, EC 3.5.1.10
   10-Formyltetrahydrofolate + H2O + 0.487864 Formyltetrahydrofolate deformylase => Formate + H+ + 5,6,7,8-Tetrahydrofolate  (cytosol)
   Genes: purU

3. Glycine Cleavage System, EC 1.4.4.2, 1.8.1.4, 2.1.2.10
   Glycine + NAD+ + 5,6,7,8-Tetrahydrofolate + 3.13077 Dihydrolipoyl dehydrogenase + 6.44683 Glycine dehydrogenase + 0.426521 Glycine cleavage system H protein + 1.23985 Aminomethyltransferase => CO2 + 5,10-Methylenetetrahydrofolate + NADH + Ammonium  (cytosol)
   Genes: lpd and gcvP and gcvH and gcvT

4. Methylenetetrahydrofolate dehydrogenase (NADP), EC 1.5.1.5
   5,10-Methylenetetrahydrofolate + NADP+ + 0.557841 Bifunctional protein FolD [Includes: Methylenetetrahydrofolate dehydrogenase => 5,10-Methenyltetrahydrofolate + NADPH  (cytosol)
   Genes: folD

5. Methenyltetrahydrofolate cyclohydrolase, EC 1.5.1.15, 3.5.4.9
   H2O + 5,10-Methenyltetrahydrofolate + 0.364722 Bifunctional protein FolD [Includes: Methylenetetrahydrofolate dehydrogenase => 10-Formyltetrahydrofolate + H+  (cytosol)
   Genes: folD

6. Methenyltetrahydrofolate cyclohydrolase (rev), EC 1.5.1.15, 3.5.4.9
   10-Formyltetrahydrofolate + H+ + 0.364722 Bifunctional protein FolD [Includes: Methylenetetrahydrofolate dehydrogenase => H2O + 5,10-Methenyltetrahydrofolate  (cytosol)
   Genes: folD

7. Tetrahydrofolate aminomethyltransferase, EC 2.1.2.10
   H2O + 5,10-Methenyltetrahydrofolate + 0.537593 Serine hydroxymethyltransferase => 5-Formyltetrahydrofolate + H+  (cytosol)
   Genes: glyA

8. Aminomethyltransferase, EC 2.1.2.10
   5-Formyltetrahydrofolate + H+ + 0.749642 5-formyltetrahydrofolate cyclo-ligase => H2O + 5,10-Methenyltetrahydrofolate  (cytosol)
   Genes: fau

9. Methylenetetrahydrofolate dehydrogenase (NADP) (rev), EC 1.5.1.5
   5,10-Methenyltetrahydrofolate + NADPH + 0.557841 Bifunctional protein FolD [Includes: Methylenetetrahydrofolate dehydrogenase => 5,10-Methylenetetrahydrofolate + NADP+  (cytosol)
   Genes: folD

10. 5,10-methylenetetrahydrofolate reductase (NADH), EC 1.5.1.20
   2 H+ + 5,10-Methylenetetrahydrofolate + NADH + 0.510832 5,10-methylenetetrahydrofolate reductase => 5-Methyltetrahydrofolate + NAD+  (cytosol)
   Genes: metF